One subsystem of Path2Models BMID000000141662, a genome-scale metabolic model of Lactococcus lactis subsp. lactis (strain KF147): 3 reactions and 4 genes.
The model assigns no subsystems; reactions are grouped by the KEGG pathway of their KEGG reaction, so a group may be only a fragment of its pathway. Arrows are two-way because the pipeline did not curate directions.

- CoA + acetoacetyl-CoA(4-) ⇌ 2 acetyl-CoA(4-) in the intracellular. Acetyl-CoA:acetyl-CoA C-acetyltransferase (EC 2.3.1.16, 2.3.1.9), encoded by LLKF_1695 or LLKF_1956.
- H(+) + 3-(indol-3-yl)pyruvate ⇌ CO(2) + indole-3-acetaldehyde in the intracellular. 3-(indol-3-yl)pyruvate carboxy-lyase [(2-indol-3-yl)acetaldehyde-forming] (EC 4.1.1.43, 4.1.1.74), encoded by LLKF_1386.
- H2O + indole-3-acetamide ⇌ NH4(+) + indole-3-acetate in the intracellular. Indole-3-acetamide amidohydrolase (EC 3.5.1.4), encoded by LLKF_0159.

Genes: LLKF_1695, LLKF_1956, LLKF_1386, LLKF_0159

Subsystem: Tryptophan metabolism